output_orthofinder_from_ec042 (PaulineGHG/aucomana): D-galactarate degradation I
Organism: an organism or community that the file does not name
4 reactions and 7 genes.

- galactarate => 5-dehydro-4-deoxy-D-glucarate + H2O in the cytosol. putative D-galactarate dehydratase/altronate hydrolase, encoded by UTI89_C3529.
- 5-dehydro-4-deoxy-D-glucarate <=> pyruvate + tartronate semialdehyde in the cytosol. 2-dehydro-3-deoxyglucarate aldolase, encoded by UTI89_C3557.
- tartronate semialdehyde + NAD(P)H + H+ => D-glycerate + NAD(P)+ in the cytosol. 2-hydroxy-3-oxopropionate reductase, encoded by (UTI89_C5030 and UTI89_C0538) or (UTI89_C3556).
- D-glycerate + ATP => H+ + 2-phospho-D-glycerate + ADP in the cytosol. glycerate kinase 1, encoded by (UTI89_C0542) or (UTI89_C3555).